Cysteine and methionine metabolism in an organism or community that the file does not name
Subsystem of MEint3864 (celawson87/reverseEcology), a genome-scale metabolic model of an organism or community that the file does not name. It holds 5 reactions and 3 genes.
The model file names no subsystems; reactions are grouped by the subsystem or pathway that their identifiers have in BiGG, VMH, KEGG or MetaCyc, so a group may be only a fragment of its pathway.

- H2S2O3 + O-Acetyl-L-homoserine + trdrd => Acetate + Homocysteine + trdox in the cytosol. O-Acetyl-L-homoserine acetate-lyase (adding methanethiol), encoded by MEint3864_CDS_1286.
- Homocysteine + 5-Methyltetrahydrofolate <=> L-Methionine + Tetrahydrofolate in the cytosol. 5-Methyltetrahydrofolate:L-homocysteine S-methyltransferase (EC 2.1.1.13), encoded by MEint3864_CDS_810.
- ATP + L-Methionine => S-Adenosyl-L-methionine in the cytosol. ATP:L-methione S-adenosyltransferase (EC 2.5.1.6), encoded by MEint3864_CDS_1460.
- O-Acetyl-L-homoserine => Acetate + Homocysteine in the cytosol. O-Acetyl-L-homoserine acetate-lyase (adding methanethiol) (EC 2.5.1.49, 4.2.99.10), encoded by MEint3864_CDS_1286.
- O-Succinyl-L-homoserine => Succinate + Homocysteine in the cytosol. O-Succinyl-L-homoserine succinate-lyase (adding cysteine) (EC 2.5.1.-, 2.5.1.48), encoded by MEint3864_CDS_1286.

Genes: MEint3864_CDS_1286, MEint3864_CDS_810, MEint3864_CDS_1460